glycogen degradation II in an organism or community that the file does not name
Subsystem of MGYG000316747.gff (ParkinsonLab/ChickenGIT_modeling), a genome-scale metabolic model of an organism or community that the file does not name. It holds 12 reactions and 7 genes.

- Ribose 1-phosphate <=> ribose-5-phosphate in the cytosol. D-Ribose 1,5-phosphomutase (EC 5.4.2.2, 2.7.5.1), encoded by MGYG000316747_1_72146_73753 or MGYG000316747_1_84647_86158. MetaNetX MNXR106810.
- alpha-D-Hexose 1-phosphate <=> alpha-D-Hexose 6-phosphate in the cytosol. alpha-D-Hexose 1-phosphate 1,6-phosphomutase (EC 5.4.2.2, 2.7.5.1), encoded by MGYG000316747_1_72146_73753 or MGYG000316747_1_84647_86158. KEGG R03319; MetaNetX MNXR108091.
- Phosphate + Starch => Glucose-1-phosphate + Amylose in the cytosol. 1,4-alpha-D-Glucan:orthophosphate alpha-D-glucosyltransferase (EC 2.4.1.1), encoded by MGYG000316747_26_20950_18650 or MGYG000316747_4_27718_25367 or MGYG000316747_5_11901_14033.
- Glucose-1-phosphate <=> D-glucose-6-phosphate in the cytosol. alpha-D-Glucose 1-phosphate 1,6-phosphomutase (EC 5.4.2.2, 2.7.5.1), encoded by MGYG000316747_1_72146_73753 or MGYG000316747_1_84647_86158. KEGG R08639; MetaNetX MNXR102548.
- Phosphate + branching glycogen <=> Glucose-1-phosphate + glycogen(n-1)branch in the cytosol. glycogen phosphorylase (EC 2.4.1.1), encoded by MGYG000316747_26_20950_18650 or MGYG000316747_4_27718_25367 or MGYG000316747_5_11901_14033.
- Glucose-1-phosphate <=> beta-D-Glucose 6-phosphate in the cytosol. alpha-D-glucose 1,6-phosphomutase (EC 5.4.2.2, 2.7.5.1), encoded by MGYG000316747_1_72146_73753 or MGYG000316747_1_84647_86158.
- Maltose + Amylotriose <=> D-Glucose + Maltotetraose in the cytosol. Amylomaltase (maltotriose) (EC 2.4.1.25, 2.4.1.3), encoded by MGYG000316747_46_2282_885 or MGYG000316747_5_14069_15562. MetaNetX MNXR95800.
- Maltose + Maltotetraose <=> D-Glucose + Maltopentaose in the cytosol. Amylomaltase (maltotetraose) (EC 2.4.1.25, 2.4.1.3), encoded by MGYG000316747_46_2282_885 or MGYG000316747_5_14069_15562. MetaNetX MNXR95801.
- Maltose + Maltopentaose <=> D-Glucose + Maltohexaose in the cytosol. Amylomaltase (maltopentaose) (EC 2.4.1.25, 2.4.1.3), encoded by MGYG000316747_46_2282_885 or MGYG000316747_5_14069_15562. MetaNetX MNXR95802.
- Maltose + Maltohexaose <=> D-Glucose + Maltoheptaose in the cytosol. Amylomaltase (maltohexaose) (EC 2.4.1.25, 2.4.1.3), encoded by MGYG000316747_46_2282_885 or MGYG000316747_5_14069_15562. MetaNetX MNXR95803.
- Ribose 1-phosphate <=> alpha-D-Ribose 5-phosphate in the cytosol. D-Ribose 1,5-phosphomutase (EC 5.4.2.2, 2.7.5.1), encoded by MGYG000316747_1_72146_73753 or MGYG000316747_1_84647_86158.
- Phosphate + Dextrin => Glucose-1-phosphate + Amylose in the cytosol. R06185 (EC 2.4.1.1), encoded by MGYG000316747_26_20950_18650 or MGYG000316747_4_27718_25367 or MGYG000316747_5_11901_14033.

Genes: MGYG000316747_1_72146_73753, MGYG000316747_1_84647_86158, MGYG000316747_26_20950_18650, MGYG000316747_4_27718_25367, MGYG000316747_5_11901_14033, MGYG000316747_46_2282_885, MGYG000316747_5_14069_15562